One subsystem of Model Exported from COBRA Toolbox (emilpaulitz/PCM), a genome-scale metabolic model of Arabidopsis thaliana: 3 reactions and 8 genes.

- 2 Glutathione + Adenosine 5-phosphosulfate -> Adenosine 5-monophosphate + 2 H+, proton + Sulfite + Glutathione disulfide in the chloroplast. APS reductase (EC 1.8.4.9), encoded by APR2 or APR1 or APR3.
- Adenosine 5-triphosphate + Sulfate + H+, proton -> Diphosphate, Pyrophosphate + Adenosine 5-phosphosulfate in the chloroplast. ATP sulfurylase (EC 2.7.7.4), encoded by APS2 or APS1 or APS3 or APS4.
- 7 H+, proton + Sulfite + 6 Reduced ferredoxin -> 3 H2O, water + 6 Oxidized ferredoxin + Hydrosulfide in the chloroplast. SO3 reductase (EC 1.8.7.1), encoded by SIR.

Subsystem: sulfur assimilation